Path2Models BMID000000141998: Nitrotoluene degradation
Organism: Drosophila melanogaster
4 reactions.
The model assigns no subsystems; reactions are grouped by the KEGG pathway of their KEGG reaction, so a group may be only a fragment of its pathway. Arrows are two-way because the pipeline did not curate directions.

reaction | equation | compartment | EC | gene rule | PMID
R09237 | H(+) + 2,4-dihydroxy-5-methyl-6-oxohexa-2,4-dienoate ⇌ dioxygen + 2,4,5-trihydroxytoluene | intracellular | 1.13.11.- | - | -
R09236 | 2 H(+) + NADH(2-) + 2-Hydroxy-5-methylquinone ⇌ H(+) + 2,4,5-trihydroxytoluene + NAD(+) | intracellular | 1.1.1.- | - | -
R09233 | nitrite + 4-methyl-5-nitrocatechol + NAD(+) ⇌ NADH(2-) + dioxygen + 2,4-dinitrotoluene | intracellular | 1.14.12.- | - | -
R09234 | H(+) + dioxygen + NADPH + 4-methyl-5-nitrocatechol ⇌ H(+) + nitrite + H2O + NADP(+) + 2-Hydroxy-5-methylquinone | intracellular | 1.13.12.- | - | -